Organism: Homo sapiens
Category: Metabolite Pathway / Metabolic

Description
A triglyceride (TG, triacylglycerol, TAG, or triacylglyceride) is an ester derived from glycerol and three fatty acids. Triglycerides are the main constituents of body fat in humans and other animals, as well as vegetable fat. They are also present in the blood to enable the bidirectional transference of adipose fat and blood glucose from the liver, and are a major component of human skin oils. (Wikipedia) De novo biosynthesis of triglycerides is also known as the phosphatidic acid pathway, and it is mainly associated with the liver and adipose tissue. All membrane-localized enzymes are coloured dark green in the image. First, dihydroxyacetone phosphate (or glycerone phosphate) from glycolysis is used by the cytosolic enzyme glycerol-3-phosphate dehydrogenase [NAD(+)] to synthesize sn-glycerol 3-phosphate. Second, the mitochondrial outer membrane enzyme glycerol-3-phosphate acyltransferase esterifies an acyl-group to the sn-1 position of sn-glycerol 3-phosphate to form 1-acyl-sn-glycerol 3-phosphate (lysophosphatidic acid or LPA). The next three steps are localized to the endoplasmic reticulum membrane. The enzyme 1-acyl-sn-glycerol-3-phosphate acyltransferase converts LPA into phosphatidic acid (1,2-diacyl-sn-glycerol 3-phosphate) by esterifying an acyl-group to the sn-2 position of the glycerol backbone. Next, magnesium-dependent phosphatidate phosphatase catalyzes the conversion of phosphatidic acid into diacylglycerol. Last, the enzyme diacylglycerol O-acyltransferase synthesizes triacylglycerol from diacylglycerol and a fatty acyl-CoA.

Proteins
Glycerol-3-phosphate acyltransferase 1, mitochondrial (GPAM, Q9HCL2); Glycerol-3-phosphate dehydrogenase [NAD(+)], cytoplasmic (GPD1, P21695); 1-acyl-sn-glycerol-3-phosphate acyltransferase alpha (AGPAT1, Q99943); Diacylglycerol O-acyltransferase 1 (DGAT1, O75907); Phosphatidate phosphatase LPIN1 (LPIN1, Q14693)

Metabolites
Coenzyme A; DG(20:0/24:0/0:0); Dihydroxyacetone phosphate; Eicosanoyl-CoA; Erucoyl-CoA; Glycerol 3-phosphate; Hydrogen Ion; LPA(20:0/0:0); NAD; NADH; PA(20:0/24:0); Phosphate; TG(20:0/24:0/22:1(13Z)); Tetracosanoyl-CoA; Water

Reactions and transport
1. NADH + Dihydroxyacetone phosphate + Hydrogen Ion => NAD + Glycerol 3-phosphate; enzyme: Glycerol-3-phosphate dehydrogenase [NAD(+)], cytoplasmic (GPD1)
2. Eicosanoyl-CoA + Glycerol 3-phosphate => Coenzyme A + LPA(20:0/0:0); enzyme: Glycerol-3-phosphate acyltransferase 1, mitochondrial (GPAM)
3. Tetracosanoyl-CoA + LPA(20:0/0:0) => Coenzyme A + PA(20:0/24:0); enzyme: 1-acyl-sn-glycerol-3-phosphate acyltransferase alpha (AGPAT1)
4. Water + PA(20:0/24:0) => DG(20:0/24:0/0:0) + Phosphate; enzyme: Phosphatidate phosphatase LPIN1 (LPIN1)
5. DG(20:0/24:0/0:0) + Erucoyl-CoA => Coenzyme A + TG(20:0/24:0/22:1(13Z)); enzyme: Diacylglycerol O-acyltransferase 1 (DGAT1)

Linked pathways
Glycolysis via Dihydroxyacetone phosphate

References
PMID 18238778, PMID 21873652, PMID 16214399, PMID 8944226, PMID 24549054, PMID 7772607, PMID 14702039, PMID 17974005

Pathway: De Novo Triacylglycerol Biosynthesis TG(20:0/24:0/22:1(13Z)) (SMP0019007, PW019882)